Fatty Acid Metabolism in an organism or community that the file does not name
Subsystem of 8209 (SBRG/Pseudomonas_putida_GEMs), a genome-scale metabolic model of an organism or community that the file does not name. It holds 140 reactions and 14 genes.
The model file names no subsystems; reactions are grouped by the subsystem or pathway that their identifiers have in BiGG, VMH, KEGG or MetaCyc, so a group may be only a fragment of its pathway.

1. acyl CoA dehydrogenase acyl CoA dehydrogenase oleicyl CoA C181d9 (ACOAD26f), EC 1.3.99.2
   Flavin adenine dinucleotide oxidized + Octadecenoyl-CoA (n-C18:1CoA) <-> Flavin adenine dinucleotide reduced + Trans cis octadeca 2 9 dienoyl CoA  (cytosol)
   Genes: PP_1893

2. 3 hydroxyacyl CoA dehydratase 3 hydroxy 9Z octadecenyl CoA (ECOAH29), EC 4.2.1.17
   S 3 hydroxy 9Z octadecenyl CoA <-> H2O + Trans cis octadeca 2 9 dienoyl CoA  (cytosol)
   Genes: PP_2136 or PP_2217

3. 3 hydroxyacyl CoA dehydratase 3 hydroxy 11Z octadecenyl CoA (ECOAH25), EC 4.2.1.17
   3 hydroxy 11Z octadecenyl CoA <-> H2O + Trans cis octadeca 2 11 dienoyl CoA  (cytosol)
   Genes: PP_2136 or PP_2217

4. acyl CoA dehydrogenase vaccenyl CoA (ACOAD22f), EC 1.3.99.2
   Flavin adenine dinucleotide oxidized + Vaccenyl coenzyme A <-> Flavin adenine dinucleotide reduced + Trans cis octadeca 2 11 dienoyl CoA  (cytosol)
   Genes: PP_1893

5. 3 hydroxyacyl CoA dehydratase 3 hydroxy 9Z hexadecenyl CoA (ECOAH26), EC 4.2.1.17
   S 3 hydroxy 9Z hexadecenyl CoA <-> H2O + (E)-hexadec-2-enoyl-CoA  (cytosol)
   Genes: PP_2136 or PP_2217

6. acyl CoA dehydrogenase cis hexadec 9 enoyl CoA (ACOAD23f), EC 1.3.99.2
   Flavin adenine dinucleotide oxidized + Hexadecenoyl-CoA (n-C16:1CoA) <-> Flavin adenine dinucleotide reduced + (E)-hexadec-2-enoyl-CoA  (cytosol)
   Genes: PP_1893

7. 3 hydroxyacyl CoA dehydratase 3 hydroxy 7Z tetradecenyl CoA (ECOAH27), EC 4.2.1.17
   S 3 hydroxy 7Z tetradecenyl CoA <-> H2O + Trans cis tetradeca 2 7 dienoyl CoA  (cytosol)
   Genes: PP_2136 or PP_2217

8. acyl CoA dehydrogenase cis tetradec 7 enoyl CoA (ACOAD24f), EC 1.3.99.2
   Flavin adenine dinucleotide oxidized + Tetradecenoyl-CoA (n-C14:1CoA) <-> Flavin adenine dinucleotide reduced + Trans cis tetradeca 2 7 dienoyl CoA  (cytosol)
   Genes: PP_1893

9. 3 hydroxyacyl CoA dehydratase 3 hydroxy 5Z dodedecenyl CoA (ECOAH28), EC 4.2.1.17
   S 3 hydroxy 5Z dodedecenyl CoA <-> Trans cis dodedeca 2 5 dienoyl CoA + H2O  (cytosol)
   Genes: PP_2136 or PP_2217

10. acyl CoA dehydrogenase cis dodedec 5 enoyl CoA C121d5 (ACOAD25f), EC 1.3.99.2
   Cis dodedec 5 enoyl CoA + Flavin adenine dinucleotide oxidized <-> Trans cis dodedeca 2 5 dienoyl CoA + Flavin adenine dinucleotide reduced  (cytosol)
   Genes: PP_1893

11. 3 hydroxyacyl CoA dehydratase 3 hydroxy 7Z hexadecenyl CoA (ECOAH30), EC 4.2.1.17
   S 3 hydroxy 7Z hexadecenyl CoA <-> H2O + Trans cis hexadeca 2 7 dienoyl CoA  (cytosol)
   Genes: PP_2136 or PP_2217

12. acyl CoA dehydrogenase cis hexadec 7 enoyl CoA (ACOAD27f), EC 1.3.99.2
   Flavin adenine dinucleotide oxidized + Cis hexadec 7 enoyl CoA <-> Flavin adenine dinucleotide reduced + Trans cis hexadeca 2 7 dienoyl CoA  (cytosol)
   Genes: PP_1893

13. 3 hydroxyacyl CoA dehydratase 3 hydroxy 5Z tetradecenyl CoA (ECOAH31), EC 4.2.1.17
   3-hydroxy-(5Z)-dodecenoyl-CoA <-> H2O + Trans cis tetradeca 2 5 dienoyl CoA  (cytosol)
   Genes: PP_2136 or PP_2217

14. acyl CoA dehydrogenase cis tetradec 5 enoyl CoA (ACOAD28f), EC 1.3.99.2
   Flavin adenine dinucleotide oxidized + Cis tetradec 5 enoyl CoATetradecenoyl CoA n C141d5CoA <-> Flavin adenine dinucleotide reduced + Trans cis tetradeca 2 5 dienoyl CoA  (cytosol)
   Genes: PP_1893

15. 3 hydroxyacyl CoA dehydratase 3 hydroxy 6Z octadecenyl CoA (ECOAH32), EC 4.2.1.17
   S 3 hydroxy 6Z octadecenyl CoA <-> H2O + Trans cis octadeca 2 6 dienoyl CoA  (cytosol)
   Genes: PP_2136 or PP_2217

16. acyl CoA dehydrogenase petroselenyl CoA (ACOAD29f), EC 1.3.99.2
   Flavin adenine dinucleotide oxidized + Petroselenic coenzyme A <-> Flavin adenine dinucleotide reduced + Trans cis octadeca 2 6 dienoyl CoA  (cytosol)
   Genes: PP_1893

17. 3 hydroxyacyl CoA dehydratase 3 hydroxy 4Z hexadecenyl CoA (ECOAH33), EC 4.2.1.17
   S 3 hydroxy 4Z hexadecenyl CoA <-> H2O + Trans cis hexadeca 2 4 dienoyl CoA  (cytosol)
   Genes: PP_2136 or PP_2217

18. acyl CoA dehydrogenase cis hexadec 4 enoyl CoA (ACOAD30f), EC 1.3.99.2
   Flavin adenine dinucleotide oxidized + Cis hexadec 4 enoyl CoA <-> Flavin adenine dinucleotide reduced + Trans cis hexadeca 2 4 dienoyl CoA  (cytosol)
   Genes: PP_1893

19. 3 hydroxyacyl CoA dehydratase 3 hydroxy 9Z 12Z octadec dienyl CoA (ECOAH34), EC 4.2.1.17
   S 3 hydroxy 9Z 12Z octadecedienyl CoA <-> H2O + Trans cis cis octadeca 2 9 12 trienoyl CoA  (cytosol)
   Genes: PP_2136 or PP_2217

20. acyl CoA dehydrogenase linoleic coenzyme A (ACOAD31f), EC 1.3.99.2
   Flavin adenine dinucleotide oxidized + Linoleic coenzyme A <-> Flavin adenine dinucleotide reduced + Trans cis cis octadeca 2 9 12 trienoyl CoA  (cytosol)
   Genes: PP_1893

21. 3 hydroxyacyl CoA dehydratase 3 hydroxy 7Z 10Z hexadec dienyl CoA (ECOAH35), EC 4.2.1.17
   3-hydroxy-(7Z,10Z)-hexadecadienoyl-CoA <-> H2O + Trans cis cis hexadeca 2 7 10 trienoyl CoA  (cytosol)
   Genes: PP_2136 or PP_2217

22. acyl CoA dehydrogenase cis cis hexadec 7 10 dienoyl CoA (ACOAD32f), EC 1.3.99.2
   Flavin adenine dinucleotide oxidized + Cis cis hexadec 7 10 dienoyl CoA <-> Flavin adenine dinucleotide reduced + Trans cis cis hexadeca 2 7 10 trienoyl CoA  (cytosol)
   Genes: PP_1893

23. 3 hydroxyacyl CoA dehydratase 3 hydroxy 5Z 8Z tetradec dienyl CoA (ECOAH36), EC 4.2.1.17
   S 3 hydroxy 5Z 8Z tetradecedienyl CoA <-> H2O + Trans cis cis tetradec 2 5 8 trienoyl CoA  (cytosol)
   Genes: PP_2136 or PP_2217

24. acyl CoA dehydrogenase cis cis tetradec 5 8 dienoyl CoA (ACOAD33f), EC 1.3.99.2
   Flavin adenine dinucleotide oxidized + Cis cis tetradec 5 8 dienoyl CoA <-> Flavin adenine dinucleotide reduced + Trans cis cis tetradec 2 5 8 trienoyl CoA  (cytosol)
   Genes: PP_1893

25. 3 hydroxyacyl CoA dehydratase 3 hydroxy 6Z dodedecenyl CoA (ECOAH37), EC 4.2.1.17
   S 3 hydroxy 6Z dodedecenyl CoA <-> Trans cis dodedec 2 6 dienoyl CoA + H2O  (cytosol)
   Genes: PP_2136 or PP_2217

26. 3 hydroxyacyl CoA dehydratase 3 hydroxy 4Z decenyl CoA (ECOAH38), EC 4.2.1.17
   3 Hydroxy 4Z decenoyl CoA <-> 2 trans 4 cis decadienoyl CoA + H2O  (cytosol)
   Genes: PP_2136 or PP_2217

27. 2 4 dienoyl CoA reductase (24DECOAR), EC 1.3.1.34
   2 trans 4 cis decadienoyl CoA + H+ + Nicotinamide adenine dinucleotide phosphate - reduced -> Trans-Dec-2-enoyl-CoA + Nicotinamide adenine dinucleotide phosphate  (cytosol)
   Genes: PP_2008

28. acyl CoA dehydrogenase 4 cis decenoyl CoA (ACOAD34f), EC 1.3.99.2
   4 cis decenoyl CoA + Flavin adenine dinucleotide oxidized <-> 2 trans 4 cis decadienoyl CoA + Flavin adenine dinucleotide reduced  (cytosol)
   Genes: PP_1893

29. fatty acid CoA ligase dodecanoate (HMR_0188), EC 6.2.1.3
   ATP + Coenzyme A + Dodecanoate (n-C12:0) -> AMP + Dodecanoyl-CoA (n-C12:0CoA) + Diphosphate  (cytosol)
   Genes: PP_4549 or PP_4550

30. fatty acid CoA ligase tetradecenoate (FACOAL141), EC 6.2.1.3
   ATP + Coenzyme A + Tetradecenoate (n-C14:1) -> AMP + Diphosphate + Tetradecenoyl-CoA (n-C14:1CoA)  (cytosol)
   Genes: PP_4549 or PP_4550 or 31800_02858

31. fatty acid CoA ligase octadecenoate transport via vectoral Co A coupling (FACOAL181d11tpp), EC 6.2.1.3
   ATP [cytosol] + Coenzyme A [cytosol] + H+ [compartment p] + Vaccenic acid [compartment p] -> AMP [cytosol] + H+ [cytosol] + Diphosphate [cytosol] + Vaccenyl coenzyme A [cytosol]
   Genes: PP_4549 or PP_4550 or PP_2213

32. fatty acid CoA thioesterase vaccenic acic (HMR_0260)
   H2O + Vaccenyl coenzyme A -> Coenzyme A + H+ + Vaccenic acid  (cytosol)
   Genes: PP_4762

33. fatty acid CoA ligase petroselenic acid transport via vectoral Co A coupling (FACOAL181d6t2pp), EC 6.2.1.3
   ATP [cytosol] + Coenzyme A [cytosol] + H+ [compartment p] + Petroselaidic acid [compartment p] -> AMP [cytosol] + H+ [cytosol] + Diphosphate [cytosol] + Petroselenic coenzyme A [cytosol]
   Genes: PP_4549 or PP_4550 or PP_2213

34. fatty acid CoA ligase linoleic acid transport via vectoral Co A coupling (FACOAL182t2pp), EC 6.2.1.3
   ATP [cytosol] + Coenzyme A [cytosol] + H+ [compartment p] + Linoleic acid (all cis C18:2) n-6 [compartment p] -> AMP [cytosol] + H+ [cytosol] + Linoleic coenzyme A [cytosol] + Diphosphate [cytosol]
   Genes: PP_4549 or PP_4550 or PP_2213

35. fatty acid CoA thioesterase linoleic acid (FACOAE1829Z12Z), EC 3.1.2, 3.1.2.2
   H2O + Linoleic coenzyme A -> Coenzyme A + H+ + Linoleic acid (all cis C18:2) n-6  (cytosol)
   Genes: PP_4762

36. fatty acid CoA ligase hexanoate (FACOAL60i), EC 6.2.1.3
   ATP + Coenzyme A + Hexanoate (n-C6:0) -> AMP + Hexanoyl-CoA (n-C6:0CoA) + Diphosphate  (cytosol)
   Genes: PP_4549 or PP_4550

37. fatty acid CoA ligase heptanoate transport via vectoral Co A coupling (FACOAL70t2pp), EC 6.2.1.3
   ATP [cytosol] + Coenzyme A [cytosol] + H+ [compartment p] + Heptanoate [compartment p] -> AMP [cytosol] + H+ [cytosol] + Heptanoyl-COA [cytosol] + Diphosphate [cytosol]
   Genes: PP_2213 or PP_4549 or PP_4550

38. acyl CoA dehydrogenase heptanoyl CoA (ACOAD10f), EC 1.3.99.2
   Flavin adenine dinucleotide oxidized + Heptanoyl-COA <-> Flavin adenine dinucleotide reduced + Hep 2 enoyl CoA  (cytosol)
   Genes: PP_1893

39. 3 hydroxyacyl CoA dehydratase 3 hydroxyheptanoyl CoA (ECOAH14), EC 4.2.1.17
   H2O + Hep 2 enoyl CoA <-> 3 Hydroxyheptanoyl CoA  (cytosol)
   Genes: PP_2136 or PP_2217

40. 3 hydroxyacyl CoA dehydrogenase 3 oxoheptaryl CoA (HACD10i), EC 1.1.1.35
   3 Hydroxyheptanoyl CoA + Nicotinamide adenine dinucleotide -> 3 oxoheptanoyl CoA + H+ + Nicotinamide adenine dinucleotide - reduced  (cytosol)
   Genes: PP_2136 or PP_2214

41. acetyl CoA C acyltransferase 3 oxoheptaryl CoA (KAT10), EC 2.3.1.16
   3 oxoheptanoyl CoA + Coenzyme A -> Acetyl-CoA + Pentanoyl-CoA  (cytosol)
   Genes: PP_2137 or PP_2215

42. fatty acid CoA thioesterase pentanoate (FACOAE50)
   H2O + Pentanoyl-CoA -> Coenzyme A + H+ + Pentanoate  (cytosol)
   Genes: PP_4762

43. fatty acid CoA ligase pentanoate (FACOAL50i), EC 6.2.1.3
   ATP + Coenzyme A + Pentanoate -> AMP + Diphosphate + Pentanoyl-CoA  (cytosol)
   Genes: PP_4549 or PP_4550

44. fatty acid CoA thioesterase heptanoate (FACOAE70)
   H2O + Heptanoyl-COA -> Coenzyme A + H+ + Heptanoate  (cytosol)
   Genes: PP_4762

45. fatty acid CoA ligase heptanoate (FACOAL_70_c), EC 6.2.1.3
   ATP + Coenzyme A + Heptanoate -> AMP + Heptanoyl-COA + Diphosphate  (cytosol)
   Genes: PP_4549 or PP_4550

46. fatty acid CoA ligase nonanoic acid transport via vectoral Co A coupling (FACOAL90t2pp), EC 6.2.1.3
   ATP [cytosol] + Coenzyme A [cytosol] + H+ [compartment p] + Nonanoate [compartment p] -> AMP [cytosol] + H+ [cytosol] + Nonanoyl CoA [cytosol] + Diphosphate [cytosol]
   Genes: PP_2213 or PP_4549 or PP_4550

47. acyl CoA dehydrogenase nonanoyl CoA (ACOAD11f), EC 1.3.99.2
   Flavin adenine dinucleotide oxidized + Nonanoyl CoA <-> Flavin adenine dinucleotide reduced + Nona 2 enoyl CoA  (cytosol)
   Genes: PP_1893

48. 3 hydroxyacyl CoA dehydratase 3 hydroxynonanoyl CoA (ECOAH15), EC 4.2.1.17
   H2O + Nona 2 enoyl CoA <-> 3 Hydroxynonanoyl CoA  (cytosol)
   Genes: PP_2217 or PP_2136

49. 3 hydroxyacyl CoA dehydrogenase 3 oxononaryl CoA (HACD11i), EC 1.1.1.35
   3 Hydroxynonanoyl CoA + Nicotinamide adenine dinucleotide -> 3 Oxononanoyl CoA + H+ + Nicotinamide adenine dinucleotide - reduced  (cytosol)
   Genes: PP_2136 or PP_2214

50. acetyl CoA C acyltransferase 3 oxononaryl CoA (KAT11), EC 2.3.1.16
   3 Oxononanoyl CoA + Coenzyme A -> Acetyl-CoA + Heptanoyl-COA  (cytosol)
   Genes: PP_2137 or PP_2215

51. fatty acid CoA thioesterase nonanoate (FACOAE90)
   H2O + Nonanoyl CoA -> Coenzyme A + H+ + Nonanoate  (cytosol)
   Genes: PP_4762

52. fatty acid CoA ligase nonanoic acid (FACOAL90i), EC 6.2.1.3
   ATP + Coenzyme A + Nonanoate -> AMP + Nonanoyl CoA + Diphosphate  (cytosol)
   Genes: PP_4549 or PP_4550

53. fatty acid CoA ligase Phenyl decanoate transport via vectoral Co A coupling (FACOALP100t2pp), EC 6.2.1.3
   ATP [cytosol] + Coenzyme A [cytosol] + H+ [compartment p] + 10 Phenyldecanoic acid [compartment p] -> AMP [cytosol] + H+ [cytosol] + Phenyl Decanoyl CoA Phe C100CoA [cytosol] + Diphosphate [cytosol]
   Genes: PP_4549 or PP_4550 or PP_2213

54. acyl CoA dehydrogenase Phenyldecanoyl CoA (ACOAD12f), EC 1.3.99.2
   Flavin adenine dinucleotide oxidized + Phenyl Decanoyl CoA Phe C100CoA <-> Flavin adenine dinucleotide reduced + Phenyl deca 2 enoyl CoA  (cytosol)
   Genes: PP_1893 or PP_0368

55. 3 hydroxyacyl CoA dehydratase 3 hydroxyphenyldecanoyl CoA (ECOAH16), EC 4.2.1.17
   H2O + Phenyl deca 2 enoyl CoA <-> 3 Hydroxyphenyldecanoyl CoA  (cytosol)
   Genes: PP_2136 or PP_2217

56. 3 hydroxyacyl CoA dehydrogenase 3 oxophenydecanoyl CoA (HACD12i), EC 1.1.1.35
   3 Hydroxyphenyldecanoyl CoA + Nicotinamide adenine dinucleotide -> 3 Oxophenyldecanoyl CoA + H+ + Nicotinamide adenine dinucleotide - reduced  (cytosol)
   Genes: PP_2136

57. acetyl CoA C acyltransferase 3 oxophenyldecanoyl CoA (KAT12), EC 2.3.1.16
   3 Oxophenyldecanoyl CoA + Coenzyme A -> Acetyl-CoA + Phenyl Octanoyl CoA Phe C80CoA  (cytosol)
   Genes: PP_2137

58. acyl CoA dehydrogenase Phenyloctanoyl CoA (ACOAD14f), EC 1.3.99.2
   Flavin adenine dinucleotide oxidized + Phenyl Octanoyl CoA Phe C80CoA <-> Flavin adenine dinucleotide reduced + Phenyl octa 2 enoyl CoA  (cytosol)
   Genes: PP_1893 or PP_0368

59. 3 hydroxyacyl CoA dehydratase 3 hydroxyphenyloctanoyl CoA (ECOAH18), EC 4.2.1.17
   H2O + Phenyl octa 2 enoyl CoA <-> 3 Hydroxyphenyloctanoyl CoA  (cytosol)
   Genes: PP_2217 or PP_2136

60. 3 hydroxyacyl CoA dehydrogenase 3 oxophenyoctanoyl CoA (HACD14i), EC 1.1.1.35
   3 Hydroxyphenyloctanoyl CoA + Nicotinamide adenine dinucleotide -> 3 Oxophenyloctanoyl CoA + H+ + Nicotinamide adenine dinucleotide - reduced  (cytosol)
   Genes: PP_2136

61. acetyl CoA C acyltransferase 3 oxophenyloctanoyl CoA (KAT14), EC 2.3.1.16
   3 Oxophenyloctanoyl CoA + Coenzyme A -> Acetyl-CoA + Phenyl Hexanoyl CoA Phe C160CoA  (cytosol)
   Genes: PP_2137

62. acyl CoA dehydrogenase Phenylhexanoyl CoA (ACOAD16f), EC 1.3.99.2
   Flavin adenine dinucleotide oxidized + Phenyl Hexanoyl CoA Phe C160CoA <-> Flavin adenine dinucleotide reduced + Phenyl hexa 2 enoyl CoA  (cytosol)
   Genes: PP_1893 or PP_0368

63. 3 hydroxyacyl CoA dehydratase 3 hydroxyphenylhexanoyl CoA (ECOAH20), EC 4.2.1.17
   H2O + Phenyl hexa 2 enoyl CoA <-> 3 Hydroxyphenylhexanoyl CoA  (cytosol)
   Genes: PP_2217 or PP_2136

64. 3 hydroxyacyl CoA dehydrogenase 3 oxophenyhexanoyl CoA (HACD16i), EC 1.1.1.35
   3 Hydroxyphenylhexanoyl CoA + Nicotinamide adenine dinucleotide -> 3 Oxophenylhexanoyl CoA + H+ + Nicotinamide adenine dinucleotide - reduced  (cytosol)
   Genes: PP_2136

65. acetyl CoA C acyltransferase 3 oxophenylhexanoyl CoA (KAT16), EC 2.3.1.16
   3 Oxophenylhexanoyl CoA + Coenzyme A -> Acetyl-CoA + 4 Phenyl butyryl CoA Phe C4CoA  (cytosol)
   Genes: PP_2137

66. acyl CoA dehydrogenase Phenylbutyryl CoA (ACOAD18f), EC 1.3.99.2
   Flavin adenine dinucleotide oxidized + 4 Phenyl butyryl CoA Phe C4CoA <-> Flavin adenine dinucleotide reduced + 4 Phenyl but 2 enoyl CoA  (cytosol)
   Genes: PP_1893 or PP_0368

67. 3 hydroxyacyl CoA dehydratase 3 hydroxyphenylbutyryl CoA (ECOAH22), EC 4.2.1.17
   H2O + 4 Phenyl but 2 enoyl CoA <-> 3 Hydroxyphenylbutanoyl CoA  (cytosol)
   Genes: PP_2217 or PP_2136

68. 3 hydroxyacyl CoA dehydrogenase 3 oxophenybutyryl CoA (HACD18i), EC 1.1.1.35
   3 Hydroxyphenylbutanoyl CoA + Nicotinamide adenine dinucleotide -> 3 Oxophenylbutanoyl CoA + H+ + Nicotinamide adenine dinucleotide - reduced  (cytosol)
   Genes: PP_2136

69. acetyl CoA C acyltransferase 3 oxophenylbutyryl CoA (KAT18), EC 2.3.1.16
   3 Oxophenylbutanoyl CoA + Coenzyme A -> Acetyl-CoA + Phenylacetyl-CoA  (cytosol)
   Genes: PP_2137

70. fatty acid CoA ligase Phenyl pentanoate transport via vectoral Co A coupling (FACOALP50t2pp), EC 6.2.1.3
   ATP [cytosol] + Coenzyme A [cytosol] + H+ [compartment p] + 5 phenylvaleric acid [compartment p] -> AMP [cytosol] + H+ [cytosol] + Diphosphate [cytosol] + Phenyl Pentanoyl CoA Phe C50CoA [cytosol]
   Genes: PP_4549 or PP_4550 or PP_2213

71. acyl CoA dehydrogenase Phenylpentanoyl CoA (ACOAD17f), EC 1.3.99.2
   Flavin adenine dinucleotide oxidized + Phenyl Pentanoyl CoA Phe C50CoA <-> Flavin adenine dinucleotide reduced + Phenyl pent 2 enoyl CoA  (cytosol)
   Genes: PP_1893 or PP_0368

72. 3 hydroxyacyl CoA dehydratase 3 hydroxyphenylpentanoyl CoA (ECOAH21), EC 4.2.1.17
   H2O + Phenyl pent 2 enoyl CoA <-> 3 Hydroxyphenylpentanoyl CoA  (cytosol)
   Genes: PP_2136 or PP_2217

73. 3 hydroxyacyl CoA dehydrogenase 3 oxophenypentanoyl CoA (HACD17i), EC 1.1.1.35
   3 Hydroxyphenylpentanoyl CoA + Nicotinamide adenine dinucleotide -> 3 Oxophenylpentanoyl CoA + H+ + Nicotinamide adenine dinucleotide - reduced  (cytosol)
   Genes: PP_2136

74. acetyl CoA C acyltransferase 3 oxophenylpentaoyl CoA (KAT17), EC 2.3.1.16
   3 Oxophenylpentanoyl CoA + Coenzyme A -> Acetyl-CoA + 3 Phenyl propionyl CoA Phe C30 CoA  (cytosol)
   Genes: PP_2137

75. acyl CoA dehydrogenase Phenylpropionyl CoA (ACOAD19f), EC 1.3.99.2
   Flavin adenine dinucleotide oxidized + 3 Phenyl propionyl CoA Phe C30 CoA <-> Cinnamoyl CoA + Flavin adenine dinucleotide reduced  (cytosol)
   Genes: PP_1893 or PP_0368

76. Cinnamoyl CoA Hydrolase (CINNMCOAH)
   Cinnamoyl CoA + H2O -> Trans-Cinnamate + Coenzyme A + H+  (cytosol)

77. fatty acid CoA ligase Phenyl hexanoate transport via vectoral Co A coupling (FACOALP60t2pp), EC 6.2.1.3
   ATP [cytosol] + Coenzyme A [cytosol] + H+ [compartment p] + 6 Phenylhexanoic acid [compartment p] -> AMP [cytosol] + H+ [cytosol] + Phenyl Hexanoyl CoA Phe C160CoA [cytosol] + Diphosphate [cytosol]
   Genes: PP_4549 or PP_4550 or PP_2213

78. fatty acid CoA ligase Phenyl heptanoate transport via vectoral Co A coupling (FACOALP70t2pp), EC 6.2.1.3
   ATP [cytosol] + Coenzyme A [cytosol] + H+ [compartment p] + 7 Phenylheptanoic acid [compartment p] -> AMP [cytosol] + H+ [cytosol] + Phenyl Heptanoyl CoA Phe C70CoA [cytosol] + Diphosphate [cytosol]
   Genes: PP_4549 or PP_4550 or PP_2213

79. acyl CoA dehydrogenase Phenylheptanoyl CoA (ACOAD15f), EC 1.3.99.2
   Flavin adenine dinucleotide oxidized + Phenyl Heptanoyl CoA Phe C70CoA <-> Flavin adenine dinucleotide reduced + Phenyl hepta 2 enoyl CoA  (cytosol)
   Genes: PP_1893 or PP_0368

80. 3 hydroxyacyl CoA dehydratase 3 hydroxyphenylheptanoyl CoA (ECOAH19), EC 4.2.1.17
   H2O + Phenyl hepta 2 enoyl CoA <-> 3 Hydroxyphenylheptanoyl CoA  (cytosol)
   Genes: PP_2136 or PP_2217

81. 3 hydroxyacyl CoA dehydrogenase 3 oxophenyheptanoyl CoA (HACD15i), EC 1.1.1.35
   3 Hydroxyphenylheptanoyl CoA + Nicotinamide adenine dinucleotide -> 3 Oxophenylheptanoyl CoA + H+ + Nicotinamide adenine dinucleotide - reduced  (cytosol)
   Genes: PP_2136

82. acetyl CoA C acyltransferase 3 oxophenylheptanoyl CoA (KAT15), EC 2.3.1.16
   3 Oxophenylheptanoyl CoA + Coenzyme A -> Acetyl-CoA + Phenyl Pentanoyl CoA Phe C50CoA  (cytosol)
   Genes: PP_2137

83. fatty acid CoA ligase Phenyl octanoate transport via vectoral Co A coupling (FACOALP80t2pp), EC 6.2.1.3
   ATP [cytosol] + Coenzyme A [cytosol] + H+ [compartment p] + 8 Phenyloctanoic acid [compartment p] -> AMP [cytosol] + H+ [cytosol] + Phenyl Octanoyl CoA Phe C80CoA [cytosol] + Diphosphate [cytosol]
   Genes: PP_4549 or PP_4550 or PP_2213

84. fatty acid CoA ligase Phenyl nonanoate transport via vectoral Co A coupling (FACOALP90t2pp), EC 6.2.1.3
   ATP [cytosol] + Coenzyme A [cytosol] + H+ [compartment p] + 9 Phenylnonanoic acid [compartment p] -> AMP [cytosol] + H+ [cytosol] + Phenyl nonanoyl CoA Phe C90CoA [cytosol] + Diphosphate [cytosol]
   Genes: PP_4549 or PP_4550 or PP_2213

85. acyl CoA dehydrogenase Phenylnonanoyl CoA (ACOAD13f), EC 1.3.99.2
   Flavin adenine dinucleotide oxidized + Phenyl nonanoyl CoA Phe C90CoA <-> Flavin adenine dinucleotide reduced + Phenyl nona 2 enoyl CoA  (cytosol)
   Genes: PP_1893 or PP_0368

86. 3 hydroxyacyl CoA dehydratase 3 hydroxyphenylnonanoyl CoA (ECOAH17), EC 4.2.1.17
   H2O + Phenyl nona 2 enoyl CoA <-> 3 Hydroxyphenylnonanoyl CoA  (cytosol)
   Genes: PP_2217 or PP_2136

87. 3 hydroxyacyl CoA dehydrogenase 3 oxophenynonanoyl CoA (HACD13i), EC 1.1.1.35
   3 Hydroxyphenylnonanoyl CoA + Nicotinamide adenine dinucleotide -> 3 Oxophenylnonanoyl CoA + H+ + Nicotinamide adenine dinucleotide - reduced  (cytosol)
   Genes: PP_2136

88. acetyl CoA C acyltransferase 3 oxophenylnonanoyl CoA (KAT13), EC 2.3.1.16
   3 Oxophenylnonanoyl CoA + Coenzyme A -> Acetyl-CoA + Phenyl Heptanoyl CoA Phe C70CoA  (cytosol)
   Genes: PP_2137

89. fatty acid CoA ligase 6 acetylthiohexanoate transport via vectoral Co A coupling (FACOALT60t2pp), EC 6.2.1.3
   6 acetylthiohexanoic acid [compartment p] + ATP [cytosol] + Coenzyme A [cytosol] + H+ [compartment p] -> 6 Acetylthiohexanoyl CoA [cytosol] + AMP [cytosol] + H+ [cytosol] + Diphosphate [cytosol]
   Genes: PP_4549 or PP_4550 or PP_2213

90. acyl CoA dehydrogenase 6 acetylthiohexanoyl CoA (ACOAD20f), EC 1.3.99.2
   6 Acetylthiohexanoyl CoA + Flavin adenine dinucleotide oxidized <-> 6 acetylthiohex 2 enoyl CoA + Flavin adenine dinucleotide reduced  (cytosol)
   Genes: PP_1893

91. 3 hydroxyacyl CoA dehydratase 3 hydroxy 6 acetylthiohexanoyl CoA (ECOAH23), EC 4.2.1.17
   6 acetylthiohex 2 enoyl CoA + H2O <-> 3 Hydroxy 6 acetylthiohexanoyl CoA  (cytosol)
   Genes: PP_2217 or PP_2136

92. 3 hydroxyacyl CoA dehydrogenase 3 oxo 6acetylthiohexanoyl CoA (HACD19i), EC 1.1.1.35
   3 Hydroxy 6 acetylthiohexanoyl CoA + Nicotinamide adenine dinucleotide -> 3 Oxo 6 acetylthiohexanoyl CoA + H+ + Nicotinamide adenine dinucleotide - reduced  (cytosol)
   Genes: PP_2136 or PP_2214

93. acetyl CoA C acyltransferase 3 oxo 6 acetylthiohexanoyl CoA (KAT19), EC 2.3.1.16
   3 Oxo 6 acetylthiohexanoyl CoA + Coenzyme A -> 4 Acetylthiobutanoyl CoA + Acetyl-CoA  (cytosol)
   Genes: PP_2215 or PP_2137

94. acyl CoA dehydrogenase 4 acetylthiobutanoyl CoA (ACOAD21f), EC 1.3.99.2
   4 Acetylthiobutanoyl CoA + Flavin adenine dinucleotide oxidized <-> 4 acetylthiobut 2 enoyl CoA + Flavin adenine dinucleotide reduced  (cytosol)
   Genes: PP_1893

95. 3 hydroxyacyl CoA dehydratase 3 hydroxy 4 acetylthiobutanoyl CoA (ECOAH24), EC 4.2.1.17
   4 acetylthiobut 2 enoyl CoA + H2O <-> 3 Hydroxy 4 acetylthiobutanyl CoA  (cytosol)
   Genes: PP_2136 or PP_2217

96. 3 hydroxyacyl CoA dehydrogenase 3 oxo 11Z octadecenyl CoA (HACD20i), EC 1.1.1.35
   3 hydroxy 11Z octadecenyl CoA + Nicotinamide adenine dinucleotide -> 3 oxo 11Z octadecenyl CoA + H+ + Nicotinamide adenine dinucleotide - reduced  (cytosol)
   Genes: PP_2214 or PP_2136

97. acetyl CoA C acyltransferase cis hexadec 9 enoyl CoA (KAT20), EC 2.3.1.16
   3 oxo 11Z octadecenyl CoA + Coenzyme A -> Acetyl-CoA + Hexadecenoyl-CoA (n-C16:1CoA)  (cytosol)
   Genes: PP_2137 or PP_2215

98. 3 hydroxyacyl CoA dehydrogenase 3 oxo 9Z hexadecenyl CoA (HACD21i), EC 1.1.1.35
   S 3 hydroxy 9Z hexadecenyl CoA + Nicotinamide adenine dinucleotide -> 3 oxo 9Z hexadecenyl CoA + H+ + Nicotinamide adenine dinucleotide - reduced  (cytosol)
   Genes: PP_2214 or PP_2136

99. acetyl CoA C acyltransferase cis tetradec 7 enoyl CoA (KAT21), EC 2.3.1.16
   3 oxo 9Z hexadecenyl CoA + Coenzyme A -> Acetyl-CoA + Tetradecenoyl-CoA (n-C14:1CoA)  (cytosol)
   Genes: PP_2137 or PP_2215

100. 3 hydroxyacyl CoA dehydrogenase 3 oxo 7Z tetradecenyl CoA (HACD22i), EC 1.1.1.35
   S 3 hydroxy 7Z tetradecenyl CoA + Nicotinamide adenine dinucleotide -> 3 oxo 7Z tetradecenyl CoA + H+ + Nicotinamide adenine dinucleotide - reduced  (cytosol)
   Genes: PP_2214 or PP_2136

101. acetyl CoA C acyltransferase cis dodedec 5 enoyl CoA C121d5 (KAT22), EC 2.3.1.16
   3 oxo 7Z tetradecenyl CoA + Coenzyme A -> Acetyl-CoA + Cis dodedec 5 enoyl CoA  (cytosol)
   Genes: PP_2137 or PP_2215

102. 3 hydroxyacyl CoA dehydrogenase 3 oxo 5Z dodedecenyl CoA (HACD23i), EC 1.1.1.35
   S 3 hydroxy 5Z dodedecenyl CoA + Nicotinamide adenine dinucleotide -> 3 oxo 5Z dodedecenyl CoA + H+ + Nicotinamide adenine dinucleotide - reduced  (cytosol)
   Genes: PP_2214 or PP_2136

103. acetyl CoA C acyltransferase cis dec 3 enoyl CoA C101d3 (KAT23), EC 2.3.1.16
   3 oxo 5Z dodedecenyl CoA + Coenzyme A -> Acetyl-CoA + 1-decanoyl-CoA  (cytosol)
   Genes: PP_2215 or PP_2137

104. decenyl coa cis trans isomerization cis dec 3 enoyl CoA (23CTI1), EC 5.3.3.8
   1-decanoyl-CoA -> Trans-Dec-2-enoyl-CoA  (cytosol)
   Genes: PP_2136

105. 3 hydroxyacyl CoA dehydrogenase 3 oxo 9Z octadecenyl CoA (HACD24i), EC 1.1.1.35
   S 3 hydroxy 9Z octadecenyl CoA + Nicotinamide adenine dinucleotide -> 3 oxo 9Z octadecenyl CoA + H+ + Nicotinamide adenine dinucleotide - reduced  (cytosol)
   Genes: PP_2214 or PP_2136

106. acetyl CoA C acyltransferase cis hexadec 7 enoyl CoA (KAT24), EC 2.3.1.16
   3 oxo 9Z octadecenyl CoA + Coenzyme A -> Acetyl-CoA + Cis hexadec 7 enoyl CoA  (cytosol)
   Genes: PP_2137 or PP_2215

107. 3 hydroxyacyl CoA dehydrogenase 3 oxo 7Z hexadecenyl CoA (HACD25i), EC 1.1.1.35
   S 3 hydroxy 7Z hexadecenyl CoA + Nicotinamide adenine dinucleotide -> 3 oxo 7Z hexadecenyl CoA + H+ + Nicotinamide adenine dinucleotide - reduced  (cytosol)
   Genes: PP_2214 or PP_2136

108. acetyl CoA C acyltransferase cis tetradec 5 enoyl CoA (KAT25), EC 2.3.1.16
   3 oxo 7Z hexadecenyl CoA + Coenzyme A -> Acetyl-CoA + Cis tetradec 5 enoyl CoATetradecenoyl CoA n C141d5CoA  (cytosol)
   Genes: PP_2137 or PP_2215

109. 3 hydroxyacyl CoA dehydrogenase 3 oxo 5Z tetradecenyl CoA (HACD26i), EC 1.1.1.35
   3-hydroxy-(5Z)-dodecenoyl-CoA + Nicotinamide adenine dinucleotide -> 3 oxo 5Z tetradecenyl CoA + H+ + Nicotinamide adenine dinucleotide - reduced  (cytosol)
   Genes: PP_2214 or PP_2136

110. acetyl CoA C acyltransferase cis dodedec 3 enoyl CoA C121d3 (KAT26), EC 2.3.1.16
   3 oxo 5Z tetradecenyl CoA + Coenzyme A -> Acetyl-CoA + Cis dodedec 3 enoyl CoAdodedecenoyl CoA n C121d3CoA  (cytosol)
   Genes: PP_2137 or PP_2215

111. dodecenyl coa cis trans isomerization cis dodec 3 enoyl CoA (23CTI2), EC 5.3.3.8
   Cis dodedec 3 enoyl CoAdodedecenoyl CoA n C121d3CoA -> Trans-Dodec-2-enoyl-CoA  (cytosol)
   Genes: PP_2136

112. 3 hydroxyacyl CoA dehydrogenase 3 oxo 6Z octadecenyl CoA (HACD27i), EC 1.1.1.35
   S 3 hydroxy 6Z octadecenyl CoA + Nicotinamide adenine dinucleotide -> 3 oxo 6Z octadecenyl CoA + H+ + Nicotinamide adenine dinucleotide - reduced  (cytosol)
   Genes: PP_2214 or PP_2136

113. acetyl CoA C acyltransferase cis hexadec 4 enoyl CoA (KAT27), EC 2.3.1.16
   3 oxo 6Z octadecenyl CoA + Coenzyme A -> Acetyl-CoA + Cis hexadec 4 enoyl CoA  (cytosol)
   Genes: PP_2137 or PP_2215

114. 3 hydroxyacyl CoA dehydrogenase 3 oxo 4Z hexadecenyl CoA (HACD28i), EC 1.1.1.35
   S 3 hydroxy 4Z hexadecenyl CoA + Nicotinamide adenine dinucleotide -> 3 oxo 4Z hexadecenyl CoA + H+ + Nicotinamide adenine dinucleotide - reduced  (cytosol)
   Genes: PP_2214 or PP_2136

115. acetyl CoA C acyltransferase cis tetradec 2 enoyl CoA (KAT28), EC 2.3.1.16
   3 oxo 4Z hexadecenyl CoA + Coenzyme A -> Acetyl-CoA + Cis tetradec 2 enoyl CoATetradecenoyl CoA n C141 2Z CoA  (cytosol)
   Genes: PP_2137 or PP_2215

116. cis trans enoyl CoA isomerase cis tetradec 2 enoyl CoA (CTI1)
   Cis tetradec 2 enoyl CoATetradecenoyl CoA n C141 2Z CoA <-> Trans-Tetradec-2-enoyl-CoA  (cytosol)

117. 3 hydroxyacyl CoA dehydrogenase 3 oxo 9Z 12Z octadec dienyl CoA (HACD29i), EC 1.1.1.35
   S 3 hydroxy 9Z 12Z octadecedienyl CoA + Nicotinamide adenine dinucleotide -> 3 oxo 9Z 12Z octadec dienyl CoA + H+ + Nicotinamide adenine dinucleotide - reduced  (cytosol)
   Genes: PP_2214 or PP_2136

118. acetyl CoA C acyltransferase cis cis hexadec 7 10 dienoyl CoA (KAT29), EC 2.3.1.16
   3 oxo 9Z 12Z octadec dienyl CoA + Coenzyme A -> Acetyl-CoA + Cis cis hexadec 7 10 dienoyl CoA  (cytosol)
   Genes: PP_2137 or PP_2215

119. 3 hydroxyacyl CoA dehydrogenase 3 oxo 7Z 10Z hexadec dienyl CoA (HACD30i), EC 1.1.1.35
   3-hydroxy-(7Z,10Z)-hexadecadienoyl-CoA + Nicotinamide adenine dinucleotide -> 3-oxo-(7Z,10Z)-hexadecadienoyl-CoA + H+ + Nicotinamide adenine dinucleotide - reduced  (cytosol)
   Genes: PP_2214 or PP_2136

120. acetyl CoA C acyltransferase cis cis tetradec 5 8 dienoyl CoA (KAT30), EC 2.3.1.16
   3-oxo-(7Z,10Z)-hexadecadienoyl-CoA + Coenzyme A -> Acetyl-CoA + Cis cis tetradec 5 8 dienoyl CoA  (cytosol)
   Genes: PP_2137 or PP_2215

121. 3 hydroxyacyl CoA dehydrogenase 3 oxo 5Z 8Z tetradec dienyl CoA (HACD31i), EC 1.1.1.35
   S 3 hydroxy 5Z 8Z tetradecedienyl CoA + Nicotinamide adenine dinucleotide -> 3 oxo 5Z 8Z tetradec dienyl CoA + H+ + Nicotinamide adenine dinucleotide - reduced  (cytosol)
   Genes: PP_2214 or PP_2136

122. acetyl CoA C acyltransferase cis cis dodedec 3 6 dienoyl CoA (KAT31), EC 2.3.1.16
   3 oxo 5Z 8Z tetradec dienyl CoA + Coenzyme A -> Acetyl-CoA + Cis cis dodedec 3 6 dienoyl CoA  (cytosol)
   Genes: PP_2137 or PP_2215

123. cis trans isomerization cis trans isomerization 3Z 6Z dodec dienoyl CoA (23CTI3), EC 5.3.3.8
   Cis cis dodedec 3 6 dienoyl CoA -> Trans cis dodedec 2 6 dienoyl CoA  (cytosol)
   Genes: PP_2136

124. 3 hydroxyacyl CoA dehydrogenase 3 oxo 6Z dodedecenyl CoA (HACD32i), EC 1.1.1.35
   S 3 hydroxy 6Z dodedecenyl CoA + Nicotinamide adenine dinucleotide -> 3 oxo 6Z dodedecenyl CoA + H+ + Nicotinamide adenine dinucleotide - reduced  (cytosol)
   Genes: PP_2214 or PP_2136

125. acetyl CoA C acyltransferase 4 cis decenoyl CoA (KAT32), EC 2.3.1.16
   3 oxo 6Z dodedecenyl CoA + Coenzyme A -> Acetyl-CoA + 4 cis decenoyl CoA  (cytosol)
   Genes: PP_2137 or PP_2215

126. 3 hydroxyacyl CoA dehydrogenase 3 oxo 4Z decenyl CoA (HACD33i), EC 1.1.1.35
   3 Hydroxy 4Z decenoyl CoA + Nicotinamide adenine dinucleotide -> 3 oxo 4Z decenoyl CoA + H+ + Nicotinamide adenine dinucleotide - reduced  (cytosol)
   Genes: PP_2214 or PP_2136

127. triacylglycerol lipase extracellular hexadecanoate (TAGLIPA160ex), EC 3.1.1.23
   H2O + Triacylglycerol hexadecanoate -> 1,2-Diacyl-sn-glycerol (dihexadecanoyl, n-C16:0) + H+ + Hexadecanoate (n-C16:0)  (extracellular space)
   Genes: PP_4854

128. Diacyl sn glycerol lipase extracellular hexadecanoate (DAGLIPA160ex), EC 3.1.1.3
   1,2-Diacyl-sn-glycerol (dihexadecanoyl, n-C16:0) + H2O -> 1 Acyl sn glycerol hexadecanoate + H+ + Hexadecanoate (n-C16:0)  (extracellular space)
   Genes: PP_4854

129. acylglycerol lipase extracellular hexadecanoate (MAGLIPA160ex), EC 3.1.1.23
   1 Acyl sn glycerol hexadecanoate + H2O -> Glycerol + H+ + Hexadecanoate (n-C16:0)  (extracellular space)
   Genes: PP_4854

130. triacylglycerol lipase extracellular octadecanoate (TAGLIPA180ex), EC 3.1.1.23
   H2O + Triacylglycerol octadecanoate -> 1,2-Diacyl-sn-glycerol (dioctadecanoyl, n-C18:0) + H+ + Octadecanoate (n-C18:0)  (extracellular space)
   Genes: PP_4854

131. Diacyl sn glycerol lipase extracellular octadecanoate (DAGLIPA180ex), EC 3.1.1.3
   1,2-Diacyl-sn-glycerol (dioctadecanoyl, n-C18:0) + H2O -> 1 Acyl sn glycerol octadecanoate + H+ + Octadecanoate (n-C18:0)  (extracellular space)
   Genes: PP_4854

132. acylglycerol lipase extracellular octadecanoate (MAGLIPA180ex), EC 3.1.1.23
   1 Acyl sn glycerol octadecanoate + H2O -> Glycerol + H+ + Octadecanoate (n-C18:0)  (extracellular space)
   Genes: PP_4854

133. triacylglycerol lipase extracellular nC181d9 (TAGLIPA181d9ex), EC 3.1.1.23
   H2O + Triacylglycerol nC181d9 -> 1 2 Diacyl sn glycerol nC181d9 + H+ + Octadecenoate (n-C18:1)  (extracellular space)
   Genes: PP_4854

134. Diacyl sn glycerol lipase extracellular nC181d9 (DAGLIPA181d9ex), EC 3.1.1.3
   1 2 Diacyl sn glycerol nC181d9 + H2O -> 1 Acyl sn glycerol nC181d9 + H+ + Octadecenoate (n-C18:1)  (extracellular space)
   Genes: PP_4854

135. acylglycerol lipase extracellular nC181d9 (MAGLIPA181d9ex), EC 3.1.1.23
   1 Acyl sn glycerol nC181d9 + H2O -> Glycerol + H+ + Octadecenoate (n-C18:1)  (extracellular space)
   Genes: PP_4854

136. triacylglycerol lipase extracellular nC181d9d12 (TAGLIPA182d9d12), EC 3.1.1.23
   H2O + Triacylglycerol nC182d9d12 -> 1 2 Diacyl sn glycerol nC182d9d12 + H+ + Linoleic acid (all cis C18:2) n-6  (extracellular space)
   Genes: PP_4854

137. Diacyl sn glycerol lipase extracellular nC181d9d12 (DAGLIPA182d9d12ex), EC 3.1.1.3
   1 2 Diacyl sn glycerol nC182d9d12 + H2O -> 1 Acyl sn glycerol nC182d9d12 + H+ + Linoleic acid (all cis C18:2) n-6  (extracellular space)
   Genes: PP_4854

138. acylglycerol lipase extracellular nC181d9d12 (MAGLIPA182d9d12ex), EC 3.1.1.23
   1 Acyl sn glycerol nC182d9d12 + H2O -> Glycerol + H+ + Linoleic acid (all cis C18:2) n-6  (extracellular space)
   Genes: PP_4854

139. 3R_3_Hydroxypentanoyl_CoA reductase (3HPTNCOAR)
   3-Hydroxypentoyl-CoA + Nicotinamide adenine dinucleotide phosphate -> 3 Oxopentanoyl CoA + H+ + Nicotinamide adenine dinucleotide phosphate - reduced  (cytosol)
   Genes: PP_2136

140. 3_Oxopentanoyl_CoA thiolase (KAT33)
   3 Oxopentanoyl CoA + Coenzyme A -> Acetyl-CoA + Propanoyl-CoA  (cytosol)
   Genes: PP_2137

Genes: PP_2136, PP_2008, PP_1893, PP_0368, PP_4854, PP_2217, PP_4762, PP_4549, PP_4550, 31800_02858, PP_2213, PP_2214, PP_2137, PP_2215